Metabolic pathways - Microbulbifer bruguierae (part 5 of 7)
KEGG pathway mbrg01100
Organism: Microbulbifer bruguierae (Prokaryotes > Bacteria > other Gammaproteobacteria > Microbulbifer)
Genes are placed on KEGG's reference pathway by orthology. The organism may not use every step.

## Further reactions
(3S)-3-Hydroxyadipyl-CoA <=> 3-Oxoadipyl-CoA. (3S)-3-Hydroxyadipyl-CoA + NAD+ <=> 3-Oxoadipyl-CoA + NADH + H+ (R06941, EC 1.1.1.35). Catalysed by 3-hydroxyacyl-CoA dehydrogenase / enoyl-CoA hydratase / 3-hydroxybutyryl-CoA epimerase: PVT68_03870; 3-hydroxyacyl-CoA dehydrogenase / enoyl-CoA hydratase / 3-hydroxybutyryl-CoA epimerase / enoyl-CoA isomerase: fadB.
3-Oxoadipyl-CoA <=> Succinyl-CoA. Succinyl-CoA + Acetyl-CoA <=> CoA + 3-Oxoadipyl-CoA (R00829, EC 2.3.1.16). Catalysed by acetyl-CoA acyltransferase: fadA.
Coproporphyrin III <=> Fe-coproporphyrin III. Fe-coproporphyrin III + 2 H+ <=> Coproporphyrin III + Fe2+ (R11329, EC 4.99.1.9). Catalysed by protoporphyrin/coproporphyrin ferrochelatase: hemH.
L-Tryptophan <=> L-Formylkynurenine. L-Tryptophan + Oxygen <=> L-Formylkynurenine (R00678, EC 1.13.11.11). Catalysed by tryptophan 2,3-dioxygenase: PVT68_07575.
Pyruvate <=> L-Alanine. L-Alanine + 2-Oxoglutarate <=> Pyruvate + L-Glutamate (R00258, EC 2.6.1.2). Catalysed by alanine-synthesizing transaminase: PVT68_04010.
N-Acetyl-L-citrulline <=> L-Citrulline. N-Acetyl-L-citrulline + H2O <=> Acetate + L-Citrulline (R09107, EC 3.5.1.16). Catalysed by acetylornithine deacetylase: argE.
Anthraniloyl-CoA <=> 2-Methylquinolin-4-ol. Anthraniloyl-CoA + 2 Malonyl-CoA <=> 2-Methylquinolin-4-ol + 3 CO2 + 3 CoA (R12049, EC 2.3.1.-). Catalysed by acyl carrier protein: acpP (PVT68_01650), PVT68_10920, PVT68_10925.
Indoleglycerol phosphate <=> Indole. Indoleglycerol phosphate <=> Indole + D-Glyceraldehyde 3-phosphate (R02340, EC 4.2.1.20). Catalysed by tryptophan synthase alpha chain: trpA; tryptophan synthase beta chain: trpB.
Acetate <=> Acetyl-CoA. ATP + Acetate + CoA <=> AMP + Diphosphate + Acetyl-CoA (R00235, EC 6.2.1.1). Catalysed by acetyl-CoA synthetase: acs (PVT68_13030), acs (PVT68_17225).
5,10-Methylenetetrahydrofolate <=> 5-Methyltetrahydrofolate. 5-Methyltetrahydrofolate + NAD+ <=> 5,10-Methylenetetrahydrofolate + NADH + H+ (R07168, EC 1.5.1.54). Catalysed by methylenetetrahydrofolate reductase (NADH): metF (PVT68_13250).
6-Hydroxy-3-succinoylpyridine <=> 2,5-Dihydroxypyridine + Succinate semialdehyde. 6-Hydroxy-3-succinoylpyridine + 2 NADH + 2 H+ + Oxygen <=> 2,5-Dihydroxypyridine + Succinate semialdehyde + 2 NAD+ + H2O (R09472, EC 1.14.13.163). Catalysed by 6-hydroxy-3-succinoylpyridine 3-monooxygenase: PVT68_16200.
Thiamin monophosphate <=> Thiamine. Thiamin monophosphate + H2O <=> Thiamine + Orthophosphate (R02135, EC 3.1.3.1, 3.1.3.100). Catalysed by alkaline phosphatase: PVT68_12130, PVT68_13170; ribosome biogenesis GTPase / thiamine phosphate phosphatase: rsgA (PVT68_09895), rsgA (PVT68_15210).
UDP-N-acetyl-alpha-D-glucosamine <=> UDP-2-acetamido-4-dehydro-2,6-dideoxyglucose. UDP-N-acetyl-alpha-D-glucosamine <=> UDP-2-acetamido-4-dehydro-2,6-dideoxyglucose + H2O (R10266, EC 4.2.1.135). Catalysed by UDP-N-acetylglucosamine 4,6-dehydratase: PVT68_00425.
2-trans,6-trans-Farnesal <=> Farnesoic acid. 2-trans,6-trans-Farnesal + NAD+ + H2O <=> Farnesoic acid + NADH + H+ (R08146, EC 1.2.1.3). Catalysed by aldehyde dehydrogenase (NAD+): PVT68_05735, PVT68_11140.
3-Ureidopropionate <=> beta-Alanine. 3-Ureidopropionate + H2O <=> beta-Alanine + CO2 + Ammonia (R00905, EC 3.5.1.6). Catalysed by beta-ureidopropionase / N-carbamoyl-L-amino-acid hydrolase: PVT68_11150.
(R)-3-Ureidoisobutyrate <=> (R)-3-Amino-2-methylpropanoate. (R)-3-Ureidoisobutyrate + H2O <=> (R)-3-Amino-2-methylpropanoate + CO2 + Ammonia (R04666, EC 3.5.1.6). Catalysed by beta-ureidopropionase / N-carbamoyl-L-amino-acid hydrolase: PVT68_11150.
Maleamate <=> Maleic acid. Maleic acid + Ammonia <=> Maleamate + H2O (R03540, EC 3.5.1.107). Catalysed by maleamate amidohydrolase: PVT68_16155.
Maleic acid <=> Fumarate (R01087, EC 5.2.1.1). Catalysed by maleate isomerase: PVT68_00695, PVT68_16205.
L-Threonine <=> 2-Oxobutanoate. L-Threonine <=> 2-Oxobutanoate + Ammonia (R00996, EC 4.3.1.19). Catalysed by threonine dehydratase: ilvA (PVT68_14275), PVT68_18075.
(Gal)1 (GlcNAc)2 (S)1 <=> (Gal)1 (GlcNAc)1 (S)1. G13074 + H2O <=> G01391 + N-Acetyl-D-glucosamine (R07809, EC 3.2.1.52). Catalysed by hexosaminidase: PVT68_04325, PVT68_15425, PVT68_17310.
(Gal)1 (GlcNAc)2 (S)2 <=> (Gal)1 (GlcNAc)1 (S)1. G13073 + H2O <=> G01391 + N-Acetyl-D-glucosamine 6-sulfate (R07810, EC 3.2.1.52). Catalysed by hexosaminidase: PVT68_04325, PVT68_15425, PVT68_17310.
L-Tryptophan <=> 7-Chloro-L-tryptophan. L-Tryptophan + FADH2 + Cl- + Oxygen + H+ <=> 7-Chloro-L-tryptophan + FAD + 2 H2O (R09570, EC 1.14.19.9). Catalysed by tryptophan 7-halogenase: PVT68_08660, PVT68_08695, PVT68_08790, PVT68_08830, PVT68_08835, PVT68_09115.
Ammonia <=> L-Glutamine. ATP + L-Glutamate + Ammonia <=> ADP + Orthophosphate + L-Glutamine (R00253, EC 6.3.1.2). Catalysed by glutamine synthetase: PVT68_00245, PVT68_01740, PVT68_06260, PVT68_06840, glnA (PVT68_12370).
(2R)-3-Sulfolactate <=> 3-Sulfopyruvate. (2R)-3-Sulfolactate + NAD+ <=> 3-Sulfopyruvate + NADH + H+ (R07136, EC 1.1.1.37). Catalysed by malate dehydrogenase: PVT68_01695.
Sedoheptulose 7-phosphate <=> D-glycero-beta-D-manno-Heptose 7-phosphate (R05645, EC 5.3.1.28). Catalysed by D-sedoheptulose 7-phosphate isomerase: PVT68_06555.
D-glycero-beta-D-manno-Heptose 1,7-bisphosphate <=> D-glycero-beta-D-manno-Heptose 1-phosphate. D-glycero-beta-D-manno-Heptose 1,7-bisphosphate + H2O <=> D-glycero-beta-D-manno-Heptose 1-phosphate + Orthophosphate (R05647, EC 3.1.3.82). Catalysed by D-glycero-D-manno-heptose 1,7-bisphosphate phosphatase: gmhB.
3-Oxopropanoate <=> Acetyl-CoA. 3-Oxopropanoate + CoA + NAD+ <=> Acetyl-CoA + CO2 + NADH + H+ (R00705, EC 1.2.1.18, 1.2.1.27). Catalysed by malonate-semialdehyde dehydrogenase (acetylating) / methylmalonate-semialdehyde dehydrogenase: PVT68_13950.
3-Oxopropanoate <=> Acetyl-CoA. 3-Oxopropanoate + CoA + NADP+ <=> Acetyl-CoA + CO2 + NADPH + H+ (R00706, EC 1.2.1.18). Catalysed by malonate-semialdehyde dehydrogenase (acetylating) / methylmalonate-semialdehyde dehydrogenase: PVT68_13950.
O-Phospho-L-homoserine <=> L-Threonine. O-Phospho-L-homoserine + H2O <=> L-Threonine + Orthophosphate (R01466, EC 4.2.3.1). Catalysed by threonine synthase: thrC (PVT68_17825).
5-Carboxymethyl-2-hydroxymuconate <=> 5-Carboxy-2-oxohept-3-enedioate (R04379, EC 5.3.3.10). Catalysed by 5-carboxymethyl-2-hydroxymuconate isomerase: PVT68_06030.
D-Galacturonate <=> D-Tagaturonate (R01983, EC 5.3.1.12). Catalysed by glucuronate isomerase: uxaC.
Acetoacetate <=> (R)-3-Hydroxybutanoate. (R)-3-Hydroxybutanoate + NAD+ <=> Acetoacetate + NADH + H+ (R01361, EC 1.1.1.30). Catalysed by 3-hydroxybutyrate dehydrogenase: PVT68_12845.
1-Dephospho-KDO2-lipid A <=> 1-PEtN-KDO2-lipid A. Phosphatidylethanolamine + 1-Dephospho-KDO2-lipid A <=> Diacylglycerol + 1-PEtN-KDO2-lipid A (R12202, EC 2.7.8.43). Catalysed by lipid A ethanolaminephosphotransferase: PVT68_01050.
4'-Dephosphorylated 1-PEtN-KDO-lipid A <=> H. pylori KDO-lipid A. 4'-Dephosphorylated 1-PEtN-KDO-lipid A + H2O <=> H. pylori KDO-lipid A + (R)-3-(Tetradecanoyloxy)hexadecanoic acid (R12204, EC 3.1.1.-). Catalysed by lipid A 3-O-deacylase: PVT68_13595.
L-Serine <=> Pyruvate. L-Serine <=> Pyruvate + Ammonia (R00220, EC 4.3.1.17, 4.3.1.19). Catalysed by L-serine dehydratase: PVT68_01130; threonine dehydratase: ilvA, PVT68_18075.
3-Aminopropanal <=> beta-Alanine. 3-Aminopropanal + NAD+ + H2O <=> beta-Alanine + NADH + H+ (R00904, EC 1.2.1.3). Catalysed by aldehyde dehydrogenase (NAD+): PVT68_05735, PVT68_11140.
8-Amino-7-(carboxyamino)nonanoate <=> Dethiobiotin. 8-Amino-7-(carboxyamino)nonanoate + ATP <=> Dethiobiotin + ADP + Orthophosphate (R12934, EC 6.3.3.3). Catalysed by dethiobiotin synthetase: bioD.
L-Histidine <=> Hercynine. L-Histidine + 3 S-Adenosyl-L-methionine + H+ <=> Hercynine + 3 S-Adenosyl-L-homocysteine (R01169, EC 2.1.1.44). Catalysed by L-histidine Nalpha-methyltransferase: egtD (PVT68_02000).
1D-myo-Inositol 3-phosphate <=> myo-Inositol. 1D-myo-Inositol 3-phosphate + H2O <=> myo-Inositol + Orthophosphate (R01187, EC 3.1.3.25). Catalysed by myo-inositol-1(or 4)-monophosphatase: PVT68_06405.
L-Arginine <=> Agmatine. L-Arginine <=> Agmatine + CO2 (R00566, EC 4.1.1.19). Catalysed by arginine decarboxylase: PVT68_16265; arginine decarboxylase: PVT68_04625, speA (PVT68_12995).
N4-Acetylaminobutanal <=> 4-Acetamidobutanoate. N4-Acetylaminobutanal + NAD+ + H2O <=> 4-Acetamidobutanoate + NADH + H+ (R05050, EC 1.2.1.3). Catalysed by aldehyde dehydrogenase (NAD+): PVT68_05735, PVT68_11140.
gamma-L-Glutamylputrescine <=> gamma-Glutamyl-gamma-aminobutyraldehyde. gamma-L-Glutamylputrescine + H2O + Oxygen <=> gamma-Glutamyl-gamma-aminobutyraldehyde + Ammonia + Hydrogen peroxide (R07415, EC 1.4.3.-). Catalysed by gamma-glutamylputrescine oxidase: PVT68_01745.
6-Phospho-D-gluconate <=> 2-Dehydro-3-deoxy-6-phospho-D-gluconate. 6-Phospho-D-gluconate <=> 2-Dehydro-3-deoxy-6-phospho-D-gluconate + H2O (R02036, EC 4.2.1.12). Catalysed by phosphogluconate dehydratase: edd (PVT68_16895).
(S)-Malate <=> Pyruvate + CO2. (S)-Malate + NADP+ <=> Pyruvate + CO2 + NADPH + H+ (R00216, EC 1.1.1.40). Catalysed by malate dehydrogenase (oxaloacetate-decarboxylating)(NADP+): PVT68_12075.
2,5-Dioxopentanoate <=> 2-Oxoglutarate. 2,5-Dioxopentanoate + NADP+ + H2O <=> 2-Oxoglutarate + NADPH + H+ (R00264, EC 1.2.1.26, 1.2.1.3). Catalysed by aldehyde dehydrogenase (NAD+): PVT68_05735, PVT68_11140; 2,5-dioxopentanoate dehydrogenase: PVT68_14950.
(S)-1-Pyrroline-5-carboxylate <=> L-Proline. L-Proline + NAD+ <=> (S)-1-Pyrroline-5-carboxylate + NADH + H+ (R01248, EC 1.5.1.2). Catalysed by pyrroline-5-carboxylate reductase: proC.
3-(Methylthio)propanoyl-CoA <=> 3-(Methylthio)acryloyl-CoA. 3-(Methylthio)propanoyl-CoA + Acceptor <=> 3-(Methylthio)acryloyl-CoA + Reduced acceptor (R11130, EC 1.3.99.41). Catalysed by 3-(methylsulfanyl)propanoyl-CoA dehydrogenase: PVT68_03700, PVT68_09710.
Prephenate <=> Phenylpyruvate. Prephenate <=> Phenylpyruvate + H2O + CO2 (R01373, EC 4.2.1.51). Catalysed by chorismate mutase / prephenate dehydratase: pheA.
Phenylpyruvate <=> L-Phenylalanine. L-Phenylalanine + 2-Oxoglutarate <=> Phenylpyruvate + L-Glutamate (R00694, EC 2.6.1.1, 2.6.1.9). Catalysed by aspartate aminotransferase: PVT68_00890; histidinol-phosphate aminotransferase: PVT68_09625, hisC.
Prephenate <=> 3-(4-Hydroxyphenyl)pyruvate. Prephenate + NAD+ <=> 3-(4-Hydroxyphenyl)pyruvate + CO2 + NADH + H+ (R01728, EC 1.3.1.12). Catalysed by cyclohexadieny/prephenate dehydrogenase / 3-phosphoshikimate 1-carboxyvinyltransferase: PVT68_00375.
Succinate semialdehyde <=> Succinate. Succinate semialdehyde + NAD+ + H2O <=> Succinate + NADH + H+ (R00713, EC 1.2.1.16). Catalysed by succinate-semialdehyde dehydrogenase / glutarate-semialdehyde dehydrogenase: PVT68_02580, PVT68_06310, PVT68_13295.
Succinate semialdehyde <=> Succinate. Succinate semialdehyde + NADP+ + H2O <=> Succinate + NADPH + H+ (R00714, EC 1.2.1.16, 1.2.1.79). Catalysed by succinate-semialdehyde dehydrogenase / glutarate-semialdehyde dehydrogenase: PVT68_02580, PVT68_06310, PVT68_13295.
Benzyl alcohol <=> Benzaldehyde. Benzyl alcohol + NAD+ <=> Benzaldehyde + NADH + H+ (R01763, EC 1.1.1.90). Catalysed by aryl-alcohol dehydrogenase: PVT68_03895.
Pectin <=> Pectate. Pectin + n H2O <=> n Methanol + Pectate (R02362, EC 3.1.1.11). Catalysed by pectinesterase: PVT68_18300.
L-Arogenate <=> L-Phenylalanine. L-Arogenate <=> L-Phenylalanine + H2O + CO2 (R00691, EC 4.2.1.51). Catalysed by chorismate mutase / prephenate dehydratase: pheA.
D-Glucose 1-phosphate <=> D-Glucose 6-phosphate (R08639, EC 5.4.2.2). Catalysed by phosphomannomutase / phosphoglucomutase: PVT68_11940.
Hexadecanoic acid <=> Palmitoyl-CoA. ATP + Hexadecanoic acid + CoA <=> AMP + Palmitoyl-CoA + Diphosphate (R01280, EC 6.2.1.3). Catalysed by long-chain-fatty-acid---CoA ligase: PVT68_03690, PVT68_03900, PVT68_04895.
D-Ribose 5-phosphate <=> 5-Phospho-alpha-D-ribose 1-diphosphate. ATP + D-Ribose 5-phosphate <=> AMP + 5-Phospho-alpha-D-ribose 1-diphosphate (R01049, EC 2.7.6.1). Catalysed by ribose-phosphate pyrophosphokinase: PVT68_16975.
2-Oxoadipate <=> Glutaryl-CoA. 2-Oxoadipate + CoA + NAD+ <=> Glutaryl-CoA + CO2 + NADH + H+ (R01933, EC 1.2.1.-). Catalysed by dihydrolipoyl dehydrogenase: lpdA; 2-oxoglutarate dehydrogenase E2 component (dihydrolipoamide succinyltransferase): odhB.
Malonyl-[acyl-carrier protein] + Hexadecanoyl-[acp] <=> 3-Oxostearoyl-[acp]. Hexadecanoyl-[acp] + Malonyl-[acyl-carrier protein] <=> 3-Oxostearoyl-[acp] + Acyl-carrier protein + CO2 (R07762, EC 2.3.1.179, 2.3.1.41). Catalysed by 3-oxoacyl-[acyl-carrier-protein] synthase I: fabB, PVT68_10870; 3-oxoacyl-[acyl-carrier-protein] synthase II: fabF, PVT68_10855.
3-Oxostearoyl-[acp] <=> (3R)-3-Hydroxyoctadecanoyl-[acyl-carrier protein]. 3-Oxostearoyl-[acp] + NADPH + H+ <=> (3R)-3-Hydroxyoctadecanoyl-[acyl-carrier protein] + NADP+ (R07763, EC 1.1.1.100). Catalysed by 3-oxoacyl-[acyl-carrier protein] reductase: fabG, PVT68_04900, PVT68_18100.
(3R)-3-Hydroxyoctadecanoyl-[acyl-carrier protein] <=> (2E)-Octadecenoyl-[acp]. (3R)-3-Hydroxyoctadecanoyl-[acyl-carrier protein] <=> (2E)-Octadecenoyl-[acp] + H2O (R07764, EC 2.3.1.-, 4.2.1.-). Catalysed by 3-hydroxyacyl-[acyl-carrier-protein] dehydratase: fabZ.
Retinol <=> Retinal. Retinol + NAD+ <=> Retinal + NADH + H+ (R02124, EC 1.1.1.1). Catalysed by S-(hydroxymethyl)glutathione dehydrogenase / alcohol dehydrogenase: PVT68_15385; alcohol dehydrogenase, propanol-preferring: adhP (PVT68_07085).
CoA <=> Acyl-carrier protein. CoA + Apo-[acyl-carrier protein] <=> Adenosine 3',5'-bisphosphate + Acyl-carrier protein (R01625, EC 2.7.8.7, 2.7.8.-). Catalysed by enterobactin synthetase component D / holo-[acyl-carrier protein] synthase: PVT68_13165; 4'-phosphopantetheinyl transferase: PVT68_09235.
Acyl-carrier protein <=> Pantetheine 4'-phosphate. Acyl-carrier protein + H2O <=> Pantetheine 4'-phosphate + Apo-[acyl-carrier protein] (R01623, EC 3.1.4.14). Catalysed by acyl carrier protein phosphodiesterase: PVT68_12060.
Pantetheine 4'-phosphate <=> Dephospho-CoA. Dephospho-CoA + H2O <=> Pantetheine 4'-phosphate + AMP (R03036, EC 3.6.1.9). Catalysed by nucleoside triphosphate diphosphatase: mazG (PVT68_00100).
Acetoacetyl-CoA <=> Acetoacetate. ATP + Acetoacetate + CoA <=> AMP + Diphosphate + Acetoacetyl-CoA (R01357, EC 6.2.1.16). Catalysed by acetoacetyl-CoA synthetase: PVT68_04235.
(S)-3-Hydroxybutanoyl-CoA <=> (R)-3-Hydroxybutanoyl-CoA (R03276, EC 5.1.2.3). Catalysed by 3-hydroxyacyl-CoA dehydrogenase / enoyl-CoA hydratase / 3-hydroxybutyryl-CoA epimerase: PVT68_03870; 3-hydroxyacyl-CoA dehydrogenase / enoyl-CoA hydratase / 3-hydroxybutyryl-CoA epimerase / enoyl-CoA isomerase: fadB.
Crotonoyl-CoA <=> Butanoyl-CoA. Butanoyl-CoA + NAD+ <=> Crotonoyl-CoA + NADH + H+ (R01171, EC 1.3.1.44). Catalysed by enoyl-[acyl-carrier protein] reductase / trans-2-enoyl-CoA reductase (NAD+): PVT68_06985.
3-Oxopropanoate <=> beta-Alanine. L-Alanine + 3-Oxopropanoate <=> Pyruvate + beta-Alanine (R00907, EC 2.6.1.18). Catalysed by beta-alanine--pyruvate transaminase: PVT68_13300, PVT68_13955.
Propanoyl-CoA <=> Propanoyl phosphate. Propanoyl-CoA + Orthophosphate <=> Propanoyl phosphate + CoA (R00921, EC 2.3.1.8). Catalysed by phosphate acetyltransferase: pta.
Propanoyl-CoA <=> 2-Methylacetoacetyl-CoA. Propanoyl-CoA + Acetyl-CoA <=> CoA + 2-Methylacetoacetyl-CoA (R00927, EC 2.3.1.16). Catalysed by acetyl-CoA acyltransferase: fadA.
Propanoyl-CoA <=> Enzyme N6-(S-propyldihydrolipoyl)lysine. Propanoyl-CoA + Enzyme N6-(dihydrolipoyl)lysine <=> CoA + Enzyme N6-(S-propyldihydrolipoyl)lysine (R10998, EC 2.3.1.168). Catalysed by 2-oxoisovalerate dehydrogenase E2 component (dihydrolipoyl transacylase): PVT68_11485.
2,5-Dichloro-4-oxohex-2-enedioate <=> 2,5-Dichloro-carboxymethylenebut-2-en-4-olide. 2,5-Dichloro-carboxymethylenebut-2-en-4-olide + H2O <=> 2,5-Dichloro-4-oxohex-2-enedioate (R06835, EC 3.1.1.45). Catalysed by carboxymethylenebutenolidase: PVT68_14720.
L-Glutamate <=> L-Glutamine. L-Glutamine + H2O <=> L-Glutamate + Ammonia (R00256, EC 6.3.5.5). Catalysed by carbamoyl-phosphate synthase large subunit: carB; carbamoyl-phosphate synthase small subunit: carA.
L-Glutamate <=> D-Glutamate (R00260, EC 5.1.1.3). Catalysed by glutamate racemase: murI (PVT68_01475).
2-Oxoglutarate <=> L-Glutamate. 2 L-Glutamate + NADP+ <=> L-Glutamine + 2-Oxoglutarate + NADPH + H+ (R00114, EC 1.4.1.13). Catalysed by glutamate synthase (NADPH) large chain: gltB; glutamate synthase (NADPH) small chain: PVT68_09940.
L-Glutamate <=> (S)-1-Pyrroline-5-carboxylate. (S)-1-Pyrroline-5-carboxylate + NAD+ + 2 H2O <=> L-Glutamate + NADH + H+ (R00707, EC 1.2.1.88). Catalysed by RHH-type transcriptional regulator, proline utilization regulon repressor / proline dehydrogenase / delta 1-pyrroline-5-carboxylate dehydrogenase: putA.
2-Oxoglutarate <=> L-Glutamate. L-Glutamate + NAD+ + H2O <=> 2-Oxoglutarate + Ammonia + NADH + H+ (R00243, EC 1.4.1.2). Catalysed by glutamate dehydrogenase: PVT68_03010.
(4R)-4-Hydroxy-2-oxoglutarate <=> L-erythro-4-Hydroxyglutamate. L-erythro-4-Hydroxyglutamate + 2-Oxoglutarate <=> (4R)-4-Hydroxy-2-oxoglutarate + L-Glutamate (R05052, EC 2.6.1.1). Catalysed by aspartate aminotransferase: PVT68_00890.
L-erythro-4-Hydroxyglutamate <=> L-1-Pyrroline-3-hydroxy-5-carboxylate. L-1-Pyrroline-3-hydroxy-5-carboxylate + NAD+ + 2 H2O <=> L-erythro-4-Hydroxyglutamate + NADH + H+ (R04444, EC 1.2.1.88). Catalysed by RHH-type transcriptional regulator, proline utilization regulon repressor / proline dehydrogenase / delta 1-pyrroline-5-carboxylate dehydrogenase: putA.
L-erythro-4-Hydroxyglutamate <=> L-1-Pyrroline-3-hydroxy-5-carboxylate. L-1-Pyrroline-3-hydroxy-5-carboxylate + NADP+ + 2 H2O <=> L-erythro-4-Hydroxyglutamate + NADPH + H+ (R04445, EC 1.2.1.88). Catalysed by RHH-type transcriptional regulator, proline utilization regulon repressor / proline dehydrogenase / delta 1-pyrroline-5-carboxylate dehydrogenase: putA.
L-erythro-4-Hydroxyglutamate <=> L-4-Hydroxyglutamate semialdehyde. L-erythro-4-Hydroxyglutamate + NADH + H+ <=> L-4-Hydroxyglutamate semialdehyde + NAD+ + H2O (R05051, EC 1.2.1.88). Catalysed by RHH-type transcriptional regulator, proline utilization regulon repressor / proline dehydrogenase / delta 1-pyrroline-5-carboxylate dehydrogenase: putA.
Glycine <=> L-2-Amino-3-oxobutanoic acid. Acetyl-CoA + Glycine <=> CoA + L-2-Amino-3-oxobutanoic acid (R00371, EC 2.3.1.29). Catalysed by glycine C-acetyltransferase: PVT68_05745.
L-Threonine <=> L-2-Amino-3-oxobutanoic acid. L-Threonine + NAD+ <=> L-2-Amino-3-oxobutanoic acid + NADH + H+ (R01465, EC 1.1.1.103). Catalysed by threonine 3-dehydrogenase: tdh (PVT68_05750).
Acetate <=> Acetyl adenylate. ATP + Acetate <=> Diphosphate + Acetyl adenylate (R00316, EC 6.2.1.1). Catalysed by acetyl-CoA synthetase: acs.
Acetyl adenylate <=> Acetyl-CoA. Acetyl adenylate + CoA <=> AMP + Acetyl-CoA (R00236, EC 6.2.1.1). Catalysed by acetyl-CoA synthetase: acs.
Acetaldehyde <=> Acetate. Acetaldehyde + NAD+ + H2O <=> Acetate + NADH + H+ (R00710, EC 1.2.1.3). Catalysed by aldehyde dehydrogenase (NAD+): PVT68_05735, PVT68_11140.
Acetaldehyde <=> Acetate. Acetaldehyde + NADP+ + H2O <=> Acetate + NADPH + H+ (R00711, EC 1.2.1.-). Catalysed by aldehyde dehydrogenase: PVT68_14225.
Pyruvate <=> Acetyl-CoA. Pyruvate + CoA + NAD+ <=> Acetyl-CoA + CO2 + NADH + H+ (R00209, EC 1.2.1.104). Catalysed by pyruvate dehydrogenase E1 component: aceE (PVT68_07055); dihydrolipoyl dehydrogenase: lpdA; pyruvate dehydrogenase E2 component (dihydrolipoyllysine-residue acetyltransferase): aceF (PVT68_07050).
Pyruvate <=> (R)-Lactate. (R)-Lactate + NAD+ <=> Pyruvate + NADH + H+ (R00704, EC 1.1.1.28). Catalysed by D-lactate dehydrogenase (quinone): dld (PVT68_05075); D-lactate dehydrogenase: PVT68_11505.
L-Cysteate <=> 3-Sulfopyruvate. L-Cysteate + 2-Oxoglutarate <=> 3-Sulfopyruvate + L-Glutamate (R02433, EC 2.6.1.1). Catalysed by aspartate aminotransferase: PVT68_00890.
D-Alanine <=> D-Alanyl-D-alanine. ATP + 2 D-Alanine <=> ADP + Orthophosphate + D-Alanyl-D-alanine (R01150, EC 6.3.2.4). Catalysed by D-alanine-D-alanine ligase: PVT68_15245.
Pyruvate <=> Mercaptopyruvate. Mercaptopyruvate + Thioredoxin <=> Hydrogen sulfide + Pyruvate + Thioredoxin disulfide (R03105, EC 2.8.1.2). Catalysed by thiosulfate/3-mercaptopyruvate sulfurtransferase: PVT68_01180, PVT68_09900.
D-Cysteine <=> Pyruvate. D-Cysteine + H2O <=> Hydrogen sulfide + Ammonia + Pyruvate (R01874, EC 4.4.1.15). Catalysed by D-cysteine desulfhydrase: PVT68_01730.
3-Sulfinylpyruvate <=> 3-Sulfino-L-alanine. 3-Sulfino-L-alanine + 2-Oxoglutarate <=> 3-Sulfinylpyruvate + L-Glutamate (R02619, EC 2.6.1.1). Catalysed by aspartate aminotransferase: PVT68_00890.
L-Cysteine + [Enzyme]-cysteine <=> [Enzyme]-S-sulfanylcysteine. [Enzyme]-cysteine + L-Cysteine <=> [Enzyme]-S-sulfanylcysteine + L-Alanine (R07460, EC 2.8.1.7). Catalysed by cysteine desulfurase: PVT68_06390.
Taurine <=> Sulfoacetaldehyde. Taurine + Pyruvate <=> Sulfoacetaldehyde + L-Alanine (R05652, EC 2.6.1.77). Catalysed by taurine-pyruvate aminotransferase: PVT68_13560.
Pyruvate <=> (R)-Lactate. (R)-Lactate + Quinone <=> Pyruvate + Hydroquinone (R11591, EC 1.1.5.12). Catalysed by D-lactate dehydrogenase (quinone): dld.
Mercaptopyruvate <=> L-Cysteine. L-Cysteine + 2-Oxoglutarate <=> Mercaptopyruvate + Glutamate (R00896, EC 2.6.1.1). Catalysed by aspartate aminotransferase: PVT68_00890.
Phosphoenolpyruvate <=> Pyruvate. Nucleoside triphosphate + Pyruvate <=> NDP + Phosphoenolpyruvate (R02320, EC 2.7.1.40). Catalysed by pyruvate kinase: pyk.
Oxaloacetate <=> L-Aspartate. L-Aspartate + H2O + Oxygen <=> Oxaloacetate + Ammonia + Hydrogen peroxide (R00357, EC 1.4.3.16). Catalysed by L-aspartate oxidase: nadB.
Oxaloacetate <=> Pyruvate. Oxaloacetate + 2 Sodium cation <=> Pyruvate + CO2 + 2 Sodium cation (R12212, EC 7.2.4.2). Catalysed by oxaloacetate decarboxylase (Na+ extruding) subunit alpha: oadA (PVT68_04150); oxaloacetate decarboxylase (Na+ extruding) subunit gamma: PVT68_04155; carboxybiotin decarboxylase: PVT68_04145.
Glyoxylate <=> Glycolate. Glycolate + NAD+ <=> Glyoxylate + NADH + H+ (R00717, EC 1.1.1.29). Catalysed by glycerate dehydrogenase: PVT68_07305.
2-Oxoglutarate <=> Succinyl-CoA. 2-Oxoglutarate + CoA + NAD+ <=> Succinyl-CoA + CO2 + NADH + H+ (R08549, EC 1.2.1.105). Catalysed by 2-oxoglutarate dehydrogenase E1 component: PVT68_17375; dihydrolipoyl dehydrogenase: lpdA; 2-oxoglutarate dehydrogenase E2 component (dihydrolipoamide succinyltransferase): odhB.
5'-Methylthioadenosine <=> 5'-S-Methyl-5'-thioinosine. 5'-Methylthioadenosine + H2O <=> 5'-S-Methyl-5'-thioinosine + Ammonia (R09660, EC 3.5.4.31). Catalysed by 5-methylthioadenosine/S-adenosylhomocysteine deaminase: PVT68_00355.
2-Methylpropanoyl-CoA <=> 2-Methylprop-2-enoyl-CoA. 2-Methylpropanoyl-CoA + Acceptor <=> 2-Methylprop-2-enoyl-CoA + Reduced acceptor (R02661, EC 1.3.8.7). Catalysed by acyl-CoA dehydrogenase: PVT68_03835, PVT68_17475.
2-Methylprop-2-enoyl-CoA <=> (S)-3-Hydroxyisobutyryl-CoA. 2-Methylprop-2-enoyl-CoA + H2O <=> (S)-3-Hydroxyisobutyryl-CoA (R04224, EC 4.2.1.17). Catalysed by 3-hydroxyacyl-CoA dehydrogenase / enoyl-CoA hydratase / 3-hydroxybutyryl-CoA epimerase: PVT68_03870; 3-hydroxyacyl-CoA dehydrogenase / enoyl-CoA hydratase / 3-hydroxybutyryl-CoA epimerase / enoyl-CoA isomerase: fadB.
(S)-3-Hydroxyisobutyrate <=> (S)-Methylmalonate semialdehyde. (S)-3-Hydroxyisobutyrate + NAD+ <=> (S)-Methylmalonate semialdehyde + NADH + H+ (R05066, EC 1.1.1.31). Catalysed by 3-hydroxyisobutyrate dehydrogenase: mmsB (PVT68_15085).
(S)-Methylmalonate semialdehyde <=> Propanoyl-CoA. (S)-Methylmalonate semialdehyde + CoA + NAD+ <=> Propanoyl-CoA + CO2 + NADH + H+ (R00935, EC 1.2.1.27). Catalysed by malonate-semialdehyde dehydrogenase (acetylating) / methylmalonate-semialdehyde dehydrogenase: PVT68_13950.
(S)-Methylmalonate semialdehyde <=> Methylmalonate. (S)-Methylmalonate semialdehyde + NAD+ + H2O <=> Methylmalonate + NADH + H+ (R03869, EC 1.2.1.3). Catalysed by aldehyde dehydrogenase (NAD+): PVT68_05735, PVT68_11140.
(S)-Methylmalonate semialdehyde <=> L-3-Aminoisobutanoate. L-Alanine + (S)-Methylmalonate semialdehyde <=> Pyruvate + L-3-Aminoisobutanoate (R04187, EC 2.6.1.18). Catalysed by beta-alanine--pyruvate transaminase: PVT68_13300, PVT68_13955.
2-Methylpropanoyl-CoA <=> [Dihydrolipoyllysine-residue (2-methylpropanoyl)transferase] S-(2-methylpropanoyl)dihydrolipoyllysine. 2-Methylpropanoyl-CoA + Enzyme N6-(dihydrolipoyl)lysine <=> CoA + [Dihydrolipoyllysine-residue (2-methylpropanoyl)transferase] S-(2-methylpropanoyl)dihydrolipoyllysine (R02662, EC 2.3.1.168). Catalysed by 2-oxoisovalerate dehydrogenase E2 component (dihydrolipoyl transacylase): PVT68_11485.
(9Z,12Z,15Z)-Octadecatrienoic acid <=> Phosphatidylcholine. Phosphatidylcholine + H2O <=> 1-Acyl-sn-glycero-3-phosphocholine + (9Z,12Z,15Z)-Octadecatrienoic acid (R07859, EC 3.1.1.4). Catalysed by phospholipase A1/A2: PVT68_04635.
(9Z,12Z,15Z)-Octadecatrienoic acid <=> Phosphatidylcholine. Phosphatidylcholine + H2O <=> 2-Acyl-sn-glycero-3-phosphocholine + (9Z,12Z,15Z)-Octadecatrienoic acid (R07860, EC 3.1.1.32). Catalysed by phospholipase A1/A2: PVT68_04635.
Phenylpyruvate <=> 2-Hydroxyphenylacetate. Phenylpyruvate + Oxygen <=> 2-Hydroxyphenylacetate + CO2 (R01372, EC 1.13.11.27). Catalysed by 4-hydroxyphenylpyruvate dioxygenase: hppD.
L-Phenylalanine <=> 2-Phenylacetamide. L-Phenylalanine + Oxygen <=> 2-Phenylacetamide + CO2 (R00698, EC 1.11.1.21). Catalysed by catalase-peroxidase: katG (PVT68_01340), katG (PVT68_03340), katG (PVT68_15040).
L-Phenylalanine <=> L-Tyrosine. Tetrahydrobiopterin + L-Phenylalanine + Oxygen <=> Dihydrobiopterin + L-Tyrosine + H2O (R01795, EC 1.14.16.1). Catalysed by phenylalanine-4-hydroxylase: phhA (PVT68_01230).
Mandelonitrile <=> Prunasin. Prunasin + H2O <=> Mandelonitrile + D-Glucose (R02558, EC 3.2.1.21). Catalysed by beta-glucosidase: PVT68_04865, PVT68_08905, PVT68_09105.
Prunasin <=> Amygdalin. Prunasin + D-Glucose <=> Amygdalin + H2O (R02985, EC 3.2.1.21). Catalysed by beta-glucosidase: PVT68_04865, PVT68_08905, PVT68_09105.
Quercetin <=> Isoquercitrin. Isoquercitrin + H2O <=> Quercetin + beta-D-Glucose (R13065, EC 3.2.1.21). Catalysed by beta-glucosidase: PVT68_04865, PVT68_08905, PVT68_09105.
4-Hydroxy-3-methoxy-benzaldehyde <=> Vanillate. 4-Hydroxy-3-methoxy-benzaldehyde + NAD+ + H2O <=> Vanillate + NADH + H+ (R05699, EC 1.2.1.67). Catalysed by vanillin dehydrogenase: PVT68_00675.
4-Coumaryl alcohol <=> p-Hydroxyphenyl lignin (R04007, EC 1.11.1.21). Catalysed by catalase-peroxidase: katG.
Coniferyl alcohol <=> Guaiacyl lignin (R02596, EC 1.11.1.21). Catalysed by catalase-peroxidase: katG.
Sinapyl alcohol <=> Syringyl lignin (R03919, EC 1.11.1.21). Catalysed by catalase-peroxidase: katG.
Itaconate <=> Itaconyl-CoA. ATP + Itaconate + CoA <=> ADP + Orthophosphate + Itaconyl-CoA (R02404, EC 6.2.1.5). Catalysed by succinyl-CoA synthetase alpha subunit: sucD; succinyl-CoA synthetase beta subunit: sucC.
Glycerone phosphate <=> Methylglyoxal. Glycerone phosphate <=> Methylglyoxal + Orthophosphate (R01016, EC 4.2.3.3). Catalysed by methylglyoxal synthase: PVT68_07585.
D-Fructose 6-phosphate <=> D-Fructose 1,6-bisphosphate. Diphosphate + D-Fructose 6-phosphate <=> Orthophosphate + D-Fructose 1,6-bisphosphate (R00764, EC 2.7.1.90). Catalysed by ATP-dependent phosphofructokinase / diphosphate-dependent phosphofructokinase: PVT68_06745.
GTP <=> GMP. GTP + H2O <=> GMP + Diphosphate (R00426, EC 3.6.1.9). Catalysed by nucleoside triphosphate diphosphatase: mazG.
GTP <=> Guanosine 3'-diphosphate 5'-triphosphate. ATP + GTP <=> AMP + Guanosine 3'-diphosphate 5'-triphosphate (R00429, EC 2.7.6.5). Catalysed by GTP pyrophosphokinase: relA (PVT68_00095); GTP diphosphokinase / guanosine-3',5'-bis(diphosphate) 3'-diphosphatase: PVT68_11855.
Guanosine 3'-diphosphate 5'-triphosphate <=> Guanosine 3',5'-bis(diphosphate). Guanosine 3'-diphosphate 5'-triphosphate + H2O <=> Guanosine 3',5'-bis(diphosphate) + Orthophosphate (R03409, EC 3.6.1.11, 3.6.1.40). Catalysed by exopolyphosphatase / guanosine-5'-triphosphate,3'-diphosphate pyrophosphatase: PVT68_08445.
Guanosine 3',5'-bis(diphosphate) <=> GDP. Guanosine 3',5'-bis(diphosphate) + H2O <=> GDP + Diphosphate (R00336, EC 3.1.7.2). Catalysed by GTP diphosphokinase / guanosine-3',5'-bis(diphosphate) 3'-diphosphatase: PVT68_11855.
GDP <=> GTP. GTP + Pyruvate <=> GDP + Phosphoenolpyruvate (R00430, EC 2.7.1.40). Catalysed by pyruvate kinase: pyk.
GTP <=> 3',5'-Cyclic GMP. GTP <=> 3',5'-Cyclic GMP + Diphosphate (R00434, EC 4.6.1.1). Catalysed by adenylate cyclase: PVT68_03960, PVT68_05605.
Xanthosine 5'-phosphate <=> Xanthosine. Xanthosine 5'-phosphate + H2O <=> Xanthosine + Orthophosphate (R02719, EC 3.1.3.5). Catalysed by 5'-nucleotidase: PVT68_01760.
dGTP <=> dGMP. dGTP + H2O <=> dGMP + Diphosphate (R01855, EC 3.6.1.-). Catalysed by XTP/dITP diphosphohydrolase: rdgB (PVT68_10100).
Deoxyguanosine <=> dGMP. dGMP + H2O <=> Deoxyguanosine + Orthophosphate (R01968, EC 3.1.3.5). Catalysed by 5'-nucleotidase: PVT68_01760.
Dihydrofolate <=> Folate. Dihydrofolate + NAD+ <=> Folate + NADH + H+ (R02235, EC 1.5.1.3). Catalysed by dihydrofolate reductase: PVT68_14420.
Folate <=> Tetrahydrofolate. Tetrahydrofolate + 2 NAD+ <=> Folate + 2 NADH + 2 H+ (R00937, EC 1.5.1.3). Catalysed by dihydrofolate reductase: PVT68_14420.
Tetrahydrofolate <=> 10-Formyltetrahydrofolate. 10-Formyltetrahydrofolate + H2O <=> Formate + Tetrahydrofolate (R00944, EC 3.5.1.10). Catalysed by formyltetrahydrofolate deformylase: purU (PVT68_16810).
Folinic acid <=> 5,10-Methenyltetrahydrofolate. ATP + Folinic acid + H+ <=> ADP + Orthophosphate + 5,10-Methenyltetrahydrofolate (R02301, EC 6.3.3.2). Catalysed by 5-formyltetrahydrofolate cyclo-ligase: PVT68_14285.
Tetrahydrofolate <=> 10-Formyltetrahydrofolate. L-Methionyl-tRNA + 10-Formyltetrahydrofolate <=> Tetrahydrofolate + N-Formylmethionyl-tRNA (R03940, EC 2.1.2.9). Catalysed by methionyl-tRNA formyltransferase: fmt (PVT68_11230).
Tetrahydrofolate <=> 5,10-Methenyltetrahydrofolate. 5'-Phosphoribosylglycinamide + 5,10-Methenyltetrahydrofolate + H2O <=> 5'-Phosphoribosyl-N-formylglycinamide + Tetrahydrofolate (R04326, EC 2.1.2.2). Catalysed by phosphoribosylglycinamide formyltransferase 1: purN.
Folate <=> Tetrahydrofolate. Tetrahydrofolate + 2 NADP+ <=> Folate + 2 NADPH + 2 H+ (R00940, EC 1.5.1.3). Catalysed by dihydrofolate reductase: PVT68_14420.
Dihydrofolate <=> Folate. Dihydrofolate + NADP+ <=> Folate + NADPH + H+ (R02236, EC 1.5.1.3). Catalysed by dihydrofolate reductase: PVT68_14420.
Thiosulfate <=> Sulfite. Thiosulfate + Cyanide ion <=> Sulfite + Thiocyanate (R01931, EC 2.8.1.1). Catalysed by thiosulfate/3-mercaptopyruvate sulfurtransferase: PVT68_01180, PVT68_09900.
P1,P4-Bis(5'-adenosyl)tetraphosphate <=> ADP. P1,P4-Bis(5'-adenosyl)tetraphosphate + H2O <=> 2 ADP (R00125, EC 3.6.1.41). Catalysed by bis(5'-nucleosyl)-tetraphosphatase (symmetrical): PVT68_13790.
AMP <=> Adenine. AMP + H2O <=> Adenine + D-Ribose 5-phosphate (R00182, EC 3.2.2.4). Catalysed by pyrimidine/purine-5'-nucleotide nucleosidase: ppnN (PVT68_04175).
Adenosine <=> Adenine. Adenosine + Orthophosphate <=> Adenine + alpha-D-Ribose 1-phosphate (R01561, EC 2.4.2.1). Catalysed by purine-nucleoside/S-methyl-5'-thioadenosine phosphorylase / adenosine deaminase: pgeF.
